# Biosynthesis of amino acids - Agrobacterium radiobacter
KEGG pathway arai01230
Organism: Agrobacterium radiobacter (Prokaryotes > Bacteria > Alphaproteobacteria > Agrobacterium)
The steps and any description are KEGG's general ones. This genome's genes are matched to them by orthology.
Only part of this genome's gene assignments is listed here.
Class: Pathway map

This map presents a modular architecture of the biosynthesis pathways of twenty amino acids, which may be viewed as consisting of the core part and its extensions. The core part is the KEGG module for conversion of three-carbon compounds from glyceraldehyde-3P to pyruvate, together with the pathways around serine and glycine. This KEGG module is the most conserved one in the KEGG MODULE database and is found in almost all the completely sequenced genomes. The extensions are the pathways containing the reaction modules RM001, RM033, RM032, and RM002 for biosynthesis of branched-chain amino acids (left) and basic amino acids (bottom), and the pathways for biosynthesis of histidine and aromatic amino acids (top right). It is interesting to note that the so-called essential amino acids that cannot be synthesized in human and other organisms generally appear in these extensions. Furthermore, the bottom extension of basic amino acids appears to be most divergent containing multiple pathways for lysine biosynthesis and multiple gene sets for arginine biosynthesis.

Valine/isoleucine biosynthesis, pyruvate => valine / 2-oxobutanoate => isoleucine (module M00019, complete in this genome):
1) Pyruvate => (S)-2-Acetolactate. (S)-2-Acetolactate + CO2 <=> 2 Pyruvate (R00226, EC 2.2.1.6). Catalysed by acetolactate synthase I/III small subunit: ilvN (ACN9MK_08515).
2) (S)-2-Acetolactate <=> 3-Hydroxy-3-methyl-2-oxobutanoic acid (R05071, EC 1.1.1.86). Catalysed by ketol-acid reductoisomerase: ilvC (ACN9MK_08430).
3) 3-Hydroxy-3-methyl-2-oxobutanoic acid => (R)-2,3-Dihydroxy-3-methylbutanoate. (R)-2,3-Dihydroxy-3-methylbutanoate + NADP+ <=> 3-Hydroxy-3-methyl-2-oxobutanoic acid + NADPH + H+ (R04440, EC 1.1.1.86). Catalysed by ketol-acid reductoisomerase: ilvC.
* Alternative to steps 2-3: (S)-2-Acetolactate => (R)-2,3-Dihydroxy-3-methylbutanoate. (R)-2,3-Dihydroxy-3-methylbutanoate + NADP+ <=> (S)-2-Acetolactate + NADPH + H+ (R04439, EC 1.1.1.86). Catalysed by ketol-acid reductoisomerase: ilvC.
4) (R)-2,3-Dihydroxy-3-methylbutanoate => 3-Methyl-2-oxobutanoic acid. (R)-2,3-Dihydroxy-3-methylbutanoate <=> 3-Methyl-2-oxobutanoic acid + H2O (R04441, EC 4.2.1.9). Catalysed by dihydroxy-acid dehydratase: ilvD (ACN9MK_07870).
5) 3-Methyl-2-oxobutanoic acid <=> L-Valine. Reaction R01214.
6) New starting compound: 2-Oxobutanoate => (S)-2-Aceto-2-hydroxybutanoate. Pyruvate + 2-Oxobutanoate <=> (S)-2-Aceto-2-hydroxybutanoate + CO2 (R08648, EC 2.2.1.6). Catalysed by acetolactate synthase I/III small subunit: ilvN.
7) (S)-2-Aceto-2-hydroxybutanoate <=> (R)-3-Hydroxy-3-methyl-2-oxopentanoate (R05069, EC 1.1.1.86). Catalysed by ketol-acid reductoisomerase: ilvC.
8) (R)-3-Hydroxy-3-methyl-2-oxopentanoate => (R)-2,3-Dihydroxy-3-methylpentanoate. (R)-2,3-Dihydroxy-3-methylpentanoate + NADP+ <=> (R)-3-Hydroxy-3-methyl-2-oxopentanoate + NADPH + H+ (R05068, EC 1.1.1.86). Catalysed by ketol-acid reductoisomerase: ilvC.
9) (R)-2,3-Dihydroxy-3-methylpentanoate => (S)-3-Methyl-2-oxopentanoic acid. (R)-2,3-Dihydroxy-3-methylpentanoate <=> (S)-3-Methyl-2-oxopentanoic acid + H2O (R05070, EC 4.2.1.9). Catalysed by dihydroxy-acid dehydratase: ilvD.
10) (S)-3-Methyl-2-oxopentanoic acid <=> L-Isoleucine. Reaction R02199.

Lysine biosynthesis, succinyl-DAP pathway, aspartate => lysine (module M00016, complete in this genome):
1) L-Aspartate => 4-Phospho-L-aspartate. Reaction R00480.
2) 4-Phospho-L-aspartate => L-Aspartate 4-semialdehyde. Reaction R02291.
3) L-Aspartate 4-semialdehyde => (2S,4S)-4-Hydroxy-2,3,4,5-tetrahydrodipicolinate. Reaction R10147.
4) (2S,4S)-4-Hydroxy-2,3,4,5-tetrahydrodipicolinate => 2,3,4,5-Tetrahydrodipicolinate. 2,3,4,5-Tetrahydrodipicolinate + NAD+ + H2O <=> (2S,4S)-4-Hydroxy-2,3,4,5-tetrahydrodipicolinate + NADH + H+ (R04198, EC 1.17.1.8). Catalysed by 4-hydroxy-tetrahydrodipicolinate reductase: dapB (ACN9MK_13460). Alternatively: 2,3,4,5-Tetrahydrodipicolinate + NADP+ + H2O <=> (2S,4S)-4-Hydroxy-2,3,4,5-tetrahydrodipicolinate + NADPH + H+ (R04199, EC 1.17.1.8). Catalysed by 4-hydroxy-tetrahydrodipicolinate reductase: dapB.
5) 2,3,4,5-Tetrahydrodipicolinate => N-Succinyl-2-L-amino-6-oxoheptanedioate. Succinyl-CoA + 2,3,4,5-Tetrahydrodipicolinate + H2O <=> CoA + N-Succinyl-2-L-amino-6-oxoheptanedioate (R04365, EC 2.3.1.117). Catalysed by 2,3,4,5-tetrahydropyridine-2,6-dicarboxylate N-succinyltransferase: dapD (ACN9MK_00235).
6) N-Succinyl-2-L-amino-6-oxoheptanedioate => N-Succinyl-LL-2,6-diaminoheptanedioate. Reaction R04475.
7) N-Succinyl-LL-2,6-diaminoheptanedioate => LL-2,6-Diaminoheptanedioate. N-Succinyl-LL-2,6-diaminoheptanedioate + H2O <=> Succinate + LL-2,6-Diaminoheptanedioate (R02734, EC 3.5.1.18). Catalysed by succinyl-diaminopimelate desuccinylase: dapE (ACN9MK_00230).
8) LL-2,6-Diaminoheptanedioate <=> meso-2,6-Diaminoheptanedioate (R02735, EC 5.1.1.7). Catalysed by diaminopimelate epimerase: dapF (ACN9MK_11895).
9) meso-2,6-Diaminoheptanedioate => L-Lysine. meso-2,6-Diaminoheptanedioate <=> L-Lysine + CO2 (R00451, EC 4.1.1.20). Catalysed by diaminopimelate decarboxylase: lysA (ACN9MK_20795).

Glycolysis, core module involving three-carbon compounds (module M00002, complete in this genome):
1) Glycerone phosphate <=> D-Glyceraldehyde 3-phosphate. D-Glyceraldehyde 3-phosphate <=> Glycerone phosphate (R01015, EC 5.3.1.1). Catalysed by triosephosphate isomerase (TIM): tpiA (ACN9MK_06485).
2) D-Glyceraldehyde 3-phosphate <=> 3-Phospho-D-glyceroyl phosphate. D-Glyceraldehyde 3-phosphate + Orthophosphate + NAD+ <=> 3-Phospho-D-glyceroyl phosphate + NADH + H+ (R01061, EC 1.2.1.12). Catalysed by glyceraldehyde 3-phosphate dehydrogenase (phosphorylating): gap (ACN9MK_20280).
3) 3-Phospho-D-glyceroyl phosphate <=> 3-Phospho-D-glycerate. Reaction R01512.
4) 3-Phospho-D-glycerate <=> 2-Phospho-D-glycerate. 2-Phospho-D-glycerate <=> 3-Phospho-D-glycerate (R01518, EC 5.4.2.12). Catalysed by 2,3-bisphosphoglycerate-independent phosphoglycerate mutase: gpmI (ACN9MK_21400).
5) 2-Phospho-D-glycerate <=> Phosphoenolpyruvate. 2-Phospho-D-glycerate <=> Phosphoenolpyruvate + H2O (R00658, EC 4.2.1.11). Catalysed by enolase 1/2/3: eno (ACN9MK_05530).
6) Phosphoenolpyruvate => Pyruvate. ATP + Pyruvate <=> ADP + Phosphoenolpyruvate (R00200, EC 2.7.1.40). Catalysed by pyruvate kinase: pyk (ACN9MK_20135).

Pentose phosphate pathway, non-oxidative phase, fructose-6P => ribose-5P (module M00007, complete in this genome):
1) D-Fructose 6-phosphate + D-Glyceraldehyde 3-phosphate <=> D-Erythrose 4-phosphate + D-Xylulose 5-phosphate (R01067, EC 2.2.1.1). Catalysed by transketolase: ACN9MK_25890.
2) D-Erythrose 4-phosphate + D-Fructose 6-phosphate <=> Sedoheptulose 7-phosphate + D-Glyceraldehyde 3-phosphate. Sedoheptulose 7-phosphate + D-Glyceraldehyde 3-phosphate <=> D-Erythrose 4-phosphate + D-Fructose 6-phosphate (R08575, EC 2.2.1.2). Catalysed by transaldolase: tal (ACN9MK_15650).
3) Sedoheptulose 7-phosphate + D-Glyceraldehyde 3-phosphate <=> D-Ribose 5-phosphate + D-Xylulose 5-phosphate (R01641, EC 2.2.1.1). Catalysed by transketolase: ACN9MK_25890.
4) D-Xylulose 5-phosphate <=> D-Ribulose 5-phosphate. Reaction R01529.
5) D-Ribulose 5-phosphate <=> D-Ribose 5-phosphate. D-Ribose 5-phosphate <=> D-Ribulose 5-phosphate (R01056, EC 5.3.1.6). Catalysed by ribose 5-phosphate isomerase A: rpiA (ACN9MK_06450).

Citrate cycle, first carbon oxidation, oxaloacetate => 2-oxoglutarate (module M00010, complete in this genome):
1) Oxaloacetate + Acetyl-CoA => Citrate. Citrate + CoA <=> Acetyl-CoA + H2O + Oxaloacetate (R00351, EC 2.3.3.1). Catalysed by citrate synthase: gltA (ACN9MK_05500).
2) Citrate => Isocitrate. Citrate <=> cis-Aconitate + H2O (R01325, EC 4.2.1.3). Catalysed by aconitate hydratase A / 2-methylisocitrate dehydratase: acnA (ACN9MK_11840). Then: Isocitrate <=> cis-Aconitate + H2O (R01900, EC 4.2.1.3). Catalysed by aconitate hydratase A / 2-methylisocitrate dehydratase: acnA. Alternatively: Citrate <=> Isocitrate (R01324, EC 4.2.1.3). Catalysed by aconitate hydratase A / 2-methylisocitrate dehydratase: acnA.
3) Isocitrate => 2-Oxoglutarate. Reaction R01899 then R00268 or R00267 or R00709.

Urea cycle (module M00029, partly present):
1) Ammonia => Carbamoyl phosphate. Reaction R00149.
2) Carbamoyl phosphate + L-Ornithine => L-Citrulline. Carbamoyl phosphate + L-Ornithine <=> Orthophosphate + L-Citrulline (R01398, EC 2.1.3.3). Catalysed by ornithine carbamoyltransferase: argF (ACN9MK_00520).
3) L-Citrulline + L-Aspartate => N-(L-Arginino)succinate. Reaction R01954.
4) N-(L-Arginino)succinate => L-Arginine + Fumarate. N-(L-Arginino)succinate <=> Fumarate + L-Arginine (R01086, EC 4.3.2.1). Catalysed by argininosuccinate lyase: argH (ACN9MK_14705), argH (ACN9MK_20805).
5) L-Arginine => L-Ornithine + Urea. L-Arginine + H2O <=> L-Ornithine + Urea (R00551, EC 3.5.3.1). Catalysed by arginase: rocF (ACN9MK_18125).

Isoleucine biosynthesis, pyruvate => 2-oxobutanoate (module M00535, partly present):
1) Pyruvate => (R)-2-Methylmalate. Reaction R07399.
2) (R)-2-Methylmalate => 2-Methylmaleate. (R)-2-Methylmalate <=> 2-Methylmaleate + H2O (R03896, EC 4.2.1.35). Catalysed by 3-isopropylmalate/(R)-2-methylmalate dehydratase large subunit: leuC (ACN9MK_11965); 3-isopropylmalate/(R)-2-methylmalate dehydratase small subunit: leuD (ACN9MK_12375).
3) 2-Methylmaleate => D-erythro-3-Methylmalate. 2-Methylmaleate + H2O <=> D-erythro-3-Methylmalate (R03898, EC 4.2.1.35). Catalysed by 3-isopropylmalate/(R)-2-methylmalate dehydratase large subunit: leuC; 3-isopropylmalate/(R)-2-methylmalate dehydratase small subunit: leuD.
4) D-erythro-3-Methylmalate => 2-Oxobutanoate. 2-Oxobutanoate + CO2 + NADH + H+ <=> D-erythro-3-Methylmalate + NAD+ (R00994, EC 1.1.1.85). Catalysed by 3-isopropylmalate dehydrogenase: leuB (ACN9MK_12380).

Proline biosynthesis, glutamate => proline (module M00015, partly present):
1) L-Glutamate => L-Glutamyl 5-phosphate. ATP + L-Glutamate <=> ADP + L-Glutamyl 5-phosphate (R00239, EC 2.7.2.11). Catalysed by glutamate 5-kinase: proB (ACN9MK_12325).
2) L-Glutamyl 5-phosphate => L-Glutamate 5-semialdehyde. Reaction R03313.
3) L-Glutamate 5-semialdehyde => (S)-1-Pyrroline-5-carboxylate. L-Glutamate 5-semialdehyde <=> (S)-1-Pyrroline-5-carboxylate + H2O (R03314). Non-enzymatic.
4) (S)-1-Pyrroline-5-carboxylate => L-Proline. L-Proline + NADP+ <=> (S)-1-Pyrroline-5-carboxylate + NADPH + H+ (R01251, EC 1.5.1.2). Catalysed by pyrroline-5-carboxylate reductase: proC (ACN9MK_09325).

Further reactions:
* L-Homoserine => O-Succinyl-L-homoserine. Succinyl-CoA + L-Homoserine <=> CoA + O-Succinyl-L-homoserine (R01777, EC 2.3.1.46). Catalysed by homoserine O-succinyltransferase/O-acetyltransferase: metA (ACN9MK_12015).
* L-Homocysteine => L-Methionine. 5-Methyltetrahydrofolate + L-Homocysteine <=> Tetrahydrofolate + L-Methionine (R00946, EC 2.1.1.13). Catalysed by 5-methyltetrahydrofolate--homocysteine methyltransferase: metH (ACN9MK_09060).
* L-Homocysteine => L-Methionine. 5-Methyltetrahydropteroyltri-L-glutamate + L-Homocysteine <=> Tetrahydropteroyltri-L-glutamate + L-Methionine (R04405, EC 2.1.1.14). Catalysed by 5-methyltetrahydropteroyltriglutamate--homocysteine methyltransferase: metE (ACN9MK_20935).
* N-Acetyl-L-glutamate => N-Acetyl-L-glutamate 5-phosphate. ATP + N-Acetyl-L-glutamate <=> ADP + N-Acetyl-L-glutamate 5-phosphate (R02649, EC 2.7.2.8). Catalysed by acetylglutamate kinase: argB (ACN9MK_00280).
* N-Acetyl-L-glutamate 5-phosphate => N-Acetyl-L-glutamate 5-semialdehyde. N-Acetyl-L-glutamate 5-semialdehyde + Orthophosphate + NADP+ <=> N-Acetyl-L-glutamate 5-phosphate + NADPH + H+ (R03443, EC 1.2.1.38). Catalysed by N-acetyl-gamma-glutamyl-phosphate reductase: argC (ACN9MK_04750).
* 2-Dehydro-3-deoxy-D-arabino-heptonate 7-phosphate => 3-Dehydroquinate. 2-Dehydro-3-deoxy-D-arabino-heptonate 7-phosphate <=> 3-Dehydroquinate + Orthophosphate (R03083, EC 4.2.3.4). Catalysed by 3-dehydroquinate synthase: aroB (ACN9MK_20660).
* 3-Dehydroquinate => 3-Dehydroshikimate. 3-Dehydroquinate <=> 3-Dehydroshikimate + H2O (R03084, EC 4.2.1.10). Catalysed by 3-dehydroquinate dehydratase II: aroQ (ACN9MK_05195), aroQ (ACN9MK_15315).
* 5-O-(1-Carboxyvinyl)-3-phosphoshikimate => Chorismate. 5-O-(1-Carboxyvinyl)-3-phosphoshikimate <=> Chorismate + Orthophosphate (R01714, EC 4.2.3.5). Catalysed by chorismate synthase: aroC (ACN9MK_01940).
* L-Methionine => S-Adenosyl-L-methionine. Orthophosphate + Diphosphate + S-Adenosyl-L-methionine <=> ATP + L-Methionine + H2O (R00177, EC 2.5.1.6). Catalysed by S-adenosylmethionine synthetase: metK (ACN9MK_00190).
* Indoleglycerol phosphate => L-Tryptophan. L-Serine + Indoleglycerol phosphate <=> L-Tryptophan + D-Glyceraldehyde 3-phosphate + H2O (R02722, EC 4.2.1.20). Catalysed by tryptophan synthase alpha chain: trpA (ACN9MK_12690).
* O-Phospho-L-homoserine => L-Threonine. O-Phospho-L-homoserine + H2O <=> L-Threonine + Orthophosphate (R01466, EC 4.2.3.1). Catalysed by threonine synthase: thrC (ACN9MK_02110).
* O-Phospho-L-serine => L-Serine. O-Phospho-L-serine + H2O <=> L-Serine + Orthophosphate (R00582, EC 3.1.3.3). Catalysed by phosphoserine phosphatase: serB (ACN9MK_08540).
* Phenylpyruvate => L-Phenylalanine. L-Phenylalanine + 2-Oxoglutarate <=> Phenylpyruvate + L-Glutamate (R00694, EC 2.6.1.1). Catalysed by aspartate aminotransferase: ACN9MK_19550.
* 3-(4-Hydroxyphenyl)pyruvate => L-Tyrosine. L-Tyrosine + 2-Oxoglutarate <=> 3-(4-Hydroxyphenyl)pyruvate + L-Glutamate (R00734, EC 2.6.1.1). Catalysed by aspartate aminotransferase: ACN9MK_19550.
* L-Serine => O-Acetyl-L-serine. L-Serine + Acetyl-CoA <=> O-Acetyl-L-serine + CoA (R00586, EC 2.3.1.30). Catalysed by serine O-acetyltransferase: cysE (ACN9MK_06260).
* 5-Phospho-alpha-D-ribose 1-diphosphate => 1-(5-Phospho-D-ribosyl)-ATP. 1-(5-Phospho-D-ribosyl)-ATP + Diphosphate <=> ATP + 5-Phospho-alpha-D-ribose 1-diphosphate (R01071, EC 2.4.2.17). Catalysed by ATP phosphoribosyltransferase: hisG (ACN9MK_01570).
* Phosphoribosyl-AMP => 5-(5-Phospho-D-ribosylaminoformimino)-1-(5-phosphoribosyl)-imidazole-4-carboxamide. Phosphoribosyl-AMP + H2O <=> 5-(5-Phospho-D-ribosylaminoformimino)-1-(5-phosphoribosyl)-imidazole-4-carboxamide (R04037, EC 3.5.4.19). Catalysed by phosphoribosyl-AMP cyclohydrolase: hisI (ACN9MK_07105).
* N-(5'-Phospho-D-1'-ribulosylformimino)-5-amino-1-(5''-phospho-D-ribosyl)-4-imidazolecarboxamide => D-erythro-1-(Imidazol-4-yl)glycerol 3-phosphate. N-(5'-Phospho-D-1'-ribulosylformimino)-5-amino-1-(5''-phospho-D-ribosyl)-4-imidazolecarboxamide + L-Glutamine <=> D-erythro-1-(Imidazol-4-yl)glycerol 3-phosphate + 1-(5'-Phosphoribosyl)-5-amino-4-imidazolecarboxamide + L-Glutamate (R04558, EC 4.3.2.10). Catalysed by imidazole glycerol-phosphate synthase subunit HisF: hisF (ACN9MK_12790); imidazole glycerol-phosphate synthase subunit HisH: hisH (ACN9MK_12800).
* L-Histidinol phosphate => L-Histidinol. L-Histidinol phosphate + H2O <=> L-Histidinol + Orthophosphate (R03013, EC 3.1.3.15). Catalysed by histidinol-phosphatase: hisN (ACN9MK_19150), hisN (ACN9MK_23885).
* Pyruvate => Oxaloacetate. ATP + Pyruvate + HCO3- <=> ADP + Orthophosphate + Oxaloacetate (R00344, EC 6.4.1.1). Catalysed by pyruvate carboxylase: pyc (ACN9MK_12055).
* 3-Methyl-2-oxobutanoic acid => alpha-Isopropylmalate. alpha-Isopropylmalate + CoA <=> Acetyl-CoA + 3-Methyl-2-oxobutanoic acid + H2O (R01213, EC 2.3.3.13). Catalysed by 2-isopropylmalate synthase: leuA (ACN9MK_09615).
* alpha-Isopropylmalate => (2R,3S)-3-Isopropylmalate. (2R,3S)-3-Isopropylmalate <=> alpha-Isopropylmalate (R10170, EC 4.2.1.33). Catalysed by 3-isopropylmalate/(R)-2-methylmalate dehydratase large subunit: leuC; 3-isopropylmalate/(R)-2-methylmalate dehydratase small subunit: leuD.
* (2R,3S)-3-Isopropylmalate => 4-Methyl-2-oxopentanoate. (2R,3S)-3-Isopropylmalate + NAD+ <=> 4-Methyl-2-oxopentanoate + CO2 + NADH + H+ (R10052, EC 1.1.1.85). Catalysed by 3-isopropylmalate dehydrogenase: leuB.
* L-Aspartate <=> Oxaloacetate. L-Aspartate + 2-Oxoglutarate <=> Oxaloacetate + L-Glutamate (R00355, EC 2.6.1.1). Catalysed by aspartate aminotransferase: ACN9MK_19550.
* L-Glutamine => L-Glutamate. 2 L-Glutamate + NADP+ <=> L-Glutamine + 2-Oxoglutarate + NADPH + H+ (R00114, EC 1.4.1.13). Catalysed by glutamate synthase (NADPH) small chain: ACN9MK_20035.
* Glycine <=> L-Serine. 5,10-Methylenetetrahydrofolate + Glycine + H2O <=> Tetrahydrofolate + L-Serine (R00945, EC 2.1.2.1). Catalysed by glycine hydroxymethyltransferase: glyA (ACN9MK_04420), glyA (ACN9MK_16530).
* (S)-1-Pyrroline-5-carboxylate => L-Proline. L-Proline + NAD+ <=> (S)-1-Pyrroline-5-carboxylate + NADH + H+ (R01248, EC 1.5.1.2). Catalysed by pyrroline-5-carboxylate reductase: proC.
* L-Histidinol => L-Histidine. L-Histidinol + 2 NAD+ + H2O <=> L-Histidine + 2 NADH + 2 H+ (R01158, EC 1.1.1.23). Catalysed by histidinol dehydrogenase: hisD (ACN9MK_00880).

Modules complete in this genome:
* Valine/isoleucine biosynthesis, pyruvate => valine / 2-oxobutanoate => isoleucine (M00019)
* Cysteine biosynthesis, serine => cysteine (M00021)
* Shikimate pathway, phosphoenolpyruvate + erythrose-4P => chorismate (M00022)
* Tryptophan biosynthesis, chorismate => tryptophan (M00023)
* Histidine biosynthesis, PRPP => histidine (M00026)
* Citrate cycle, first carbon oxidation, oxaloacetate => 2-oxoglutarate (M00010)
* Glycolysis, core module involving three-carbon compounds (M00002)
* Pentose phosphate pathway, non-oxidative phase, fructose-6P => ribose-5P (M00007)
* Lysine biosynthesis, succinyl-DAP pathway, aspartate => lysine (M00016)
* Isoleucine biosynthesis, threonine => 2-oxobutanoate => isoleucine (M00570)
* Leucine biosynthesis, 2-oxoisovalerate => 2-oxoisocaproate (M00432)
